One subsystem of Path2Models BMID000000141308, a genome-scale metabolic model of Klebsiella pneumoniae (strain 342): 10 reactions and 19 genes.
The model assigns no subsystems; reactions are grouped by the KEGG pathway of their KEGG reaction, so a group may be only a fragment of its pathway. Arrows are two-way because the pipeline did not curate directions.

reaction | equation | compartment | EC | gene rule | PMID
5,10-Methylenetetrahydrofolate:glycine hydroxymethyltransferase | (6R)-5,10-methylenetetrahydrofolate + H2O + glycine ⇌ L-serine + (6S)-5,6,7,8-tetrahydrofolate | intracellular | 2.1.2.1 | KPK_1246 or KPK_0759 or MetaCyc_GI0B_1247_MONOMER | -
(5-Glutamyl)-peptide:amino-acid 5-glutamyltransferase | H2O + gamma-Glutamyl-beta-cyanoalanine ⇌ H(+) + 3-cyano-L-alaninate + L-glutamate | intracellular | 2.3.2.2 | KPK_0306 or KPK_2602 | -
gamma-Glutamyl-beta-aminopropiononitrile amidohydrolase | H2O + gamma-glutamyl-beta-aminopropiononitrile ⇌ β-aminopropionitrile + L-glutamate | intracellular | 2.3.2.2 | KPK_0306 or KPK_2602 | -
RXN-5341.c | H2O + linamarin ⇌ beta-D-glucose + 2-hydroxy-2-methylpropanenitrile | intracellular | 3.2.1.21 | KPK_0865 or KPK_1599 or KPK_A0120 or MetaCyc_GI0B_1600_MONOMER or MetaCyc_GI0B_2588_MONOMER | -
RXN-9674.c | beta-D-glucose + (2R)-2-hydroxy-2-methylbutanenitrile ⇌ lotaustralin + H2O | intracellular | 3.2.1.21 | KPK_0865 or KPK_1599 or KPK_A0120 or MetaCyc_GI0B_1600_MONOMER or MetaCyc_GI0B_2588_MONOMER | -
RXN-9588.c | H2O + dhurrin ⇌ beta-D-glucose + (S)-4-hydroxymandelonitrile | intracellular | 3.2.1.-, 3.2.1.21 | KPK_0865 or KPK_1599 or KPK_A0120 | -
amygdalin beta-glucosidase | H2O + (R)-amygdalin ⇌ (R)-prunasin + D-glucopyranose | intracellular | 3.2.1.117, 3.2.1.21 | KPK_0865 or KPK_1599 or KPK_A0120 | -
(R)-Prunasin beta-D-glucohydrolase | H2O + (R)-prunasin ⇌ mandelonitrile + D-glucopyranose | intracellular | 3.2.1.118, 3.2.1.21 | KPK_0865 or KPK_1599 or KPK_A0120 | -
L-aspartate:ammonia ligase (AMP-forming) | H(+) + diphosphate(3-) + AMP + L-asparagine zwitterion ⇌ NH4(+) + ATP + L-aspartate(1-) | intracellular | 6.3.1.1, 6.3.5.4 | KPK_5532 or KPK_3241 or KPK_3321 or KPK_3878 or MetaCyc_GI0B_3879_MONOMER or MetaCyc_GI0B_5533_MONOMER | -
L-Asparagine amidohydrolase | NH4(+) + L-aspartate(1-) ⇌ L-asparagine zwitterion + H2O | intracellular | 3.5.1.1, 3.5.1.38, 3.5.5.4 | KPK_3241 or KPK_3321 or KPK_3878 or KPK_5532 or MetaCyc_GI0B_3706_MONOMER or MetaCyc_GI0B_3242_MONOMER or MetaCyc_GI0B_3322_MONOMER | -

Subsystem: Cyanoamino acid metabolism